Pathway: 2-Oxocarboxylic acid metabolism - Pulveribacter suum
KEGG pathway melm01210
Organism: Pulveribacter suum (Prokaryotes > Bacteria > Betaproteobacteria > Pulveribacter)
Genes are placed on KEGG's reference pathway by orthology. The organism may not use every step.
Class: Pathway map

Valine/isoleucine biosynthesis, pyruvate => valine / 2-oxobutanoate => isoleucine (module M00019, complete in this genome)
1) Pyruvate => (S)-2-Acetolactate. (S)-2-Acetolactate + CO2 <=> 2 Pyruvate (R00226, EC 2.2.1.6). Catalysed by acetolactate synthase I/II/III large subunit: C7H73_07325, ilvB (C7H73_08975), C7H73_13015; acetolactate synthase I/III small subunit: C7H73_08980.
2) (S)-2-Acetolactate <=> 3-Hydroxy-3-methyl-2-oxobutanoic acid (R05071, EC 1.1.1.86). Catalysed by ketol-acid reductoisomerase: C7H73_08985.
3) 3-Hydroxy-3-methyl-2-oxobutanoic acid => (R)-2,3-Dihydroxy-3-methylbutanoate. (R)-2,3-Dihydroxy-3-methylbutanoate + NADP+ <=> 3-Hydroxy-3-methyl-2-oxobutanoic acid + NADPH + H+ (R04440, EC 1.1.1.86). Catalysed by ketol-acid reductoisomerase: C7H73_08985.
* Alternative to steps 2-3: (S)-2-Acetolactate => (R)-2,3-Dihydroxy-3-methylbutanoate. (R)-2,3-Dihydroxy-3-methylbutanoate + NADP+ <=> (S)-2-Acetolactate + NADPH + H+ (R04439, EC 1.1.1.86). Catalysed by ketol-acid reductoisomerase: C7H73_08985.
4) (R)-2,3-Dihydroxy-3-methylbutanoate => 3-Methyl-2-oxobutanoic acid. (R)-2,3-Dihydroxy-3-methylbutanoate <=> 3-Methyl-2-oxobutanoic acid + H2O (R04441, EC 4.2.1.9). Catalysed by dihydroxy-acid dehydratase: C7H73_06850.
5) 3-Methyl-2-oxobutanoic acid <=> L-Valine. L-Valine + 2-Oxoglutarate <=> 3-Methyl-2-oxobutanoic acid + L-Glutamate (R01214, EC 2.6.1.42). Catalysed by branched-chain amino acid aminotransferase: C7H73_02390.
6) New starting compound: 2-Oxobutanoate => (S)-2-Aceto-2-hydroxybutanoate. Pyruvate + 2-Oxobutanoate <=> (S)-2-Aceto-2-hydroxybutanoate + CO2 (R08648, EC 2.2.1.6). Catalysed by acetolactate synthase I/II/III large subunit: C7H73_07325, ilvB, C7H73_13015; acetolactate synthase I/III small subunit: C7H73_08980.
7) (S)-2-Aceto-2-hydroxybutanoate <=> (R)-3-Hydroxy-3-methyl-2-oxopentanoate (R05069, EC 1.1.1.86). Catalysed by ketol-acid reductoisomerase: C7H73_08985.
8) (R)-3-Hydroxy-3-methyl-2-oxopentanoate => (R)-2,3-Dihydroxy-3-methylpentanoate. (R)-2,3-Dihydroxy-3-methylpentanoate + NADP+ <=> (R)-3-Hydroxy-3-methyl-2-oxopentanoate + NADPH + H+ (R05068, EC 1.1.1.86). Catalysed by ketol-acid reductoisomerase: C7H73_08985.
9) (R)-2,3-Dihydroxy-3-methylpentanoate => (S)-3-Methyl-2-oxopentanoic acid. (R)-2,3-Dihydroxy-3-methylpentanoate <=> (S)-3-Methyl-2-oxopentanoic acid + H2O (R05070, EC 4.2.1.9). Catalysed by dihydroxy-acid dehydratase: C7H73_06850.
10) (S)-3-Methyl-2-oxopentanoic acid <=> L-Isoleucine. L-Isoleucine + 2-Oxoglutarate <=> (S)-3-Methyl-2-oxopentanoic acid + L-Glutamate (R02199, EC 2.6.1.42). Catalysed by branched-chain amino acid aminotransferase: C7H73_02390.

Citrate cycle, first carbon oxidation, oxaloacetate => 2-oxoglutarate (module M00010, complete in this genome)
1) Oxaloacetate + Acetyl-CoA => Citrate. Citrate + CoA <=> Acetyl-CoA + H2O + Oxaloacetate (R00351, EC 2.3.3.1, 2.3.3.5). Catalysed by citrate synthase: gltA (C7H73_07110); 2-methylcitrate synthase: C7H73_11735.
2) Citrate => Isocitrate. Citrate <=> cis-Aconitate + H2O (R01325, EC 4.2.1.3). Catalysed by aconitate hydratase: acnA (C7H73_12155); aconitate hydratase 2 / 2-methylisocitrate dehydratase: acnB (C7H73_07160). Then: Isocitrate <=> cis-Aconitate + H2O (R01900, EC 4.2.1.3). Catalysed by aconitate hydratase: acnA; aconitate hydratase 2 / 2-methylisocitrate dehydratase: acnB. Alternatively: Citrate <=> Isocitrate (R01324, EC 4.2.1.3). Catalysed by aconitate hydratase: acnA; aconitate hydratase 2 / 2-methylisocitrate dehydratase: acnB.
3) Isocitrate => 2-Oxoglutarate. Isocitrate + NADP+ <=> Oxalosuccinate + NADPH + H+ (R01899, EC 1.1.1.42). Catalysed by isocitrate dehydrogenase: C7H73_10535, C7H73_10550. Then: Oxalosuccinate <=> 2-Oxoglutarate + CO2 (R00268, EC 1.1.1.42). Catalysed by isocitrate dehydrogenase: C7H73_10535, C7H73_10550. Alternatively: Isocitrate + NADP+ <=> 2-Oxoglutarate + CO2 + NADPH + H+ (R00267, EC 1.1.1.42). Catalysed by isocitrate dehydrogenase: C7H73_10535, C7H73_10550.

Ornithine biosynthesis, glutamate => ornithine (module M00028, complete in this genome)
1) L-Glutamate => N-Acetyl-L-glutamate. Acetyl-CoA + L-Glutamate <=> CoA + N-Acetyl-L-glutamate (R00259, EC 2.3.1.1). Catalysed by glutamate N-acetyltransferase / amino-acid N-acetyltransferase: argJ (C7H73_13900); amino-acid N-acetyltransferase: C7H73_07925.
2) N-Acetyl-L-glutamate => N-Acetyl-L-glutamate 5-phosphate. ATP + N-Acetyl-L-glutamate <=> ADP + N-Acetyl-L-glutamate 5-phosphate (R02649, EC 2.7.2.8). Catalysed by acetylglutamate kinase: argB (C7H73_14950).
3) N-Acetyl-L-glutamate 5-phosphate => N-Acetyl-L-glutamate 5-semialdehyde. N-Acetyl-L-glutamate 5-semialdehyde + Orthophosphate + NADP+ <=> N-Acetyl-L-glutamate 5-phosphate + NADPH + H+ (R03443, EC 1.2.1.38). Catalysed by N-acetyl-gamma-glutamyl-phosphate reductase: argC (C7H73_02990).
4) N-Acetyl-L-glutamate 5-semialdehyde => N-Acetylornithine. N-Acetylornithine + 2-Oxoglutarate <=> N-Acetyl-L-glutamate 5-semialdehyde + L-Glutamate (R02283, EC 2.6.1.11). Catalysed by acetylornithine/N-succinyldiaminopimelate aminotransferase: C7H73_06400.
5) N-Acetylornithine => L-Ornithine. N-Acetylornithine + H2O <=> Acetate + L-Ornithine (R00669, EC 3.5.1.16). Catalysed by acetylornithine deacetylase: argE (C7H73_12215). Alternatively: N-Acetylornithine + L-Glutamate <=> L-Ornithine + N-Acetyl-L-glutamate (R02282, EC 2.3.1.35). Catalysed by glutamate N-acetyltransferase / amino-acid N-acetyltransferase: argJ.

Leucine biosynthesis, 2-oxoisovalerate => 2-oxoisocaproate (module M00432, complete in this genome)
1) 3-Methyl-2-oxobutanoic acid + Acetyl-CoA => alpha-Isopropylmalate. alpha-Isopropylmalate + CoA <=> Acetyl-CoA + 3-Methyl-2-oxobutanoic acid + H2O (R01213, EC 2.3.3.13). Catalysed by 2-isopropylmalate synthase: leuA (C7H73_08995), C7H73_09000.
2) alpha-Isopropylmalate => (2R,3S)-3-Isopropylmalate. alpha-Isopropylmalate <=> 2-Isopropylmaleate + H2O (R03968, EC 4.2.1.33). Catalysed by 3-isopropylmalate/(R)-2-methylmalate dehydratase large subunit: leuC (C7H73_06065); 3-isopropylmalate/(R)-2-methylmalate dehydratase small subunit: leuD (C7H73_06055). Then: (2R,3S)-3-Isopropylmalate <=> 2-Isopropylmaleate + H2O (R04001, EC 4.2.1.33). Catalysed by 3-isopropylmalate/(R)-2-methylmalate dehydratase large subunit: leuC; 3-isopropylmalate/(R)-2-methylmalate dehydratase small subunit: leuD.
3) (2R,3S)-3-Isopropylmalate => 4-Methyl-2-oxopentanoate. (2R,3S)-3-Isopropylmalate + NAD+ <=> (2S)-2-Isopropyl-3-oxosuccinate + NADH + H+ (R04426, EC 1.1.1.85). Catalysed by 3-isopropylmalate dehydrogenase: leuB (C7H73_06050). Then: 4-Methyl-2-oxopentanoate + CO2 <=> (2S)-2-Isopropyl-3-oxosuccinate (R01652). Non-enzymatic.

Isoleucine biosynthesis, pyruvate => 2-oxobutanoate (module M00535, partly present)
1) Pyruvate => (R)-2-Methylmalate. Reaction R07399. No gene is listed for this step.
2) (R)-2-Methylmalate => 2-Methylmaleate. (R)-2-Methylmalate <=> 2-Methylmaleate + H2O (R03896, EC 4.2.1.35). Catalysed by 3-isopropylmalate/(R)-2-methylmalate dehydratase large subunit: leuC; 3-isopropylmalate/(R)-2-methylmalate dehydratase small subunit: leuD.
3) 2-Methylmaleate => D-erythro-3-Methylmalate. 2-Methylmaleate + H2O <=> D-erythro-3-Methylmalate (R03898, EC 4.2.1.35). Catalysed by 3-isopropylmalate/(R)-2-methylmalate dehydratase large subunit: leuC; 3-isopropylmalate/(R)-2-methylmalate dehydratase small subunit: leuD.
4) D-erythro-3-Methylmalate => 2-Oxobutanoate. 2-Oxobutanoate + CO2 + NADH + H+ <=> D-erythro-3-Methylmalate + NAD+ (R00994, EC 1.1.1.85). Catalysed by 3-isopropylmalate dehydrogenase: leuB.

Further reactions
* L-Aspartate => 4-Phospho-L-aspartate. ATP + L-Aspartate <=> ADP + 4-Phospho-L-aspartate (R00480, EC 2.7.2.4). Catalysed by aspartate kinase: C7H73_10670.
* 4-Phospho-L-aspartate => L-Aspartate 4-semialdehyde. L-Aspartate 4-semialdehyde + Orthophosphate + NADP+ <=> 4-Phospho-L-aspartate + NADPH + H+ (R02291, EC 1.2.1.11). Catalysed by aspartate-semialdehyde dehydrogenase: asd (C7H73_06045).
* 2-Oxoglutarate <=> L-Glutamate. L-Alanine + 2-Oxoglutarate <=> Pyruvate + L-Glutamate (R00258, EC 2.6.1.2). Catalysed by alanine-synthesizing transaminase: C7H73_06190.
* 2-Oxoglutarate => Succinyl-CoA. 2-Oxoglutarate + CoA + NAD+ <=> Succinyl-CoA + CO2 + NADH + H+ (R08549, EC 1.2.1.105). Catalysed by 2-oxoglutarate dehydrogenase E1 component: sucA (C7H73_08445); dihydrolipoyl dehydrogenase: lpdA (C7H73_08455), lpdA (C7H73_10155), C7H73_10300, lpdA (C7H73_15165); 2-oxoglutarate dehydrogenase E2 component (dihydrolipoamide succinyltransferase): C7H73_08450.
* 2-Oxoadipate => Glutaryl-CoA. 2-Oxoadipate + CoA + NAD+ <=> Glutaryl-CoA + CO2 + NADH + H+ (R01933, EC 1.2.1.-). Catalysed by dihydrolipoyl dehydrogenase: lpdA, C7H73_10300; 2-oxoglutarate dehydrogenase E2 component (dihydrolipoamide succinyltransferase): C7H73_08450.
* 2-Oxoadipate <=> L-2-Aminoadipate. L-2-Aminoadipate + 2-Oxoglutarate <=> 2-Oxoadipate + L-Glutamate (R01939, EC 2.6.1.39). Catalysed by 2-aminoadipate transaminase: C7H73_09125, C7H73_15350.
* Pyruvate => Acetyl-CoA. Pyruvate + CoA + NAD+ <=> Acetyl-CoA + CO2 + NADH + H+ (R00209, EC 1.2.1.104). Catalysed by pyruvate dehydrogenase E1 component: aceE (C7H73_10165); dihydrolipoyl dehydrogenase: lpdA, C7H73_10300; pyruvate dehydrogenase E2 component (dihydrolipoyllysine-residue acetyltransferase): aceF (C7H73_10160).
* 3-Methyl-2-oxobutanoic acid => 2-Methylpropanoyl-CoA. 3-Methyl-2-oxobutanoic acid + CoA + NAD+ <=> 2-Methylpropanoyl-CoA + CO2 + NADH + H+ (R01210, EC 1.2.1.25). Catalysed by 2-oxoisovalerate dehydrogenase E1 component subunit alpha: C7H73_15180; 2-oxoisovalerate dehydrogenase E1 component subunit beta: C7H73_15175; dihydrolipoyl dehydrogenase: lpdA, C7H73_10300; 2-oxoisovalerate dehydrogenase E2 component (dihydrolipoyl transacylase): C7H73_15170.
* 2-Oxobutanoate <=> (S)-2-Aminobutanoate. (S)-2-Aminobutanoate + 2-Oxoglutarate <=> 2-Oxobutanoate + L-Glutamate (R10991, EC 2.6.1.42). Catalysed by branched-chain amino acid aminotransferase: C7H73_02390.
* (S)-3-Methyl-2-oxopentanoic acid => (S)-2-Methylbutanoyl-CoA. (S)-3-Methyl-2-oxopentanoic acid + CoA + NAD+ <=> (S)-2-Methylbutanoyl-CoA + CO2 + NADH + H+ (R03171, EC 1.2.1.25). Catalysed by 2-oxoisovalerate dehydrogenase E1 component subunit alpha: C7H73_15180; 2-oxoisovalerate dehydrogenase E1 component subunit beta: C7H73_15175; dihydrolipoyl dehydrogenase: lpdA, C7H73_10300; 2-oxoisovalerate dehydrogenase E2 component (dihydrolipoyl transacylase): C7H73_15170.
* alpha-Isopropylmalate => (2R,3S)-3-Isopropylmalate. (2R,3S)-3-Isopropylmalate <=> alpha-Isopropylmalate (R10170, EC 4.2.1.33). Catalysed by 3-isopropylmalate/(R)-2-methylmalate dehydratase large subunit: leuC; 3-isopropylmalate/(R)-2-methylmalate dehydratase small subunit: leuD.
* (2R,3S)-3-Isopropylmalate => 4-Methyl-2-oxopentanoate. (2R,3S)-3-Isopropylmalate + NAD+ <=> 4-Methyl-2-oxopentanoate + CO2 + NADH + H+ (R10052, EC 1.1.1.85). Catalysed by 3-isopropylmalate dehydrogenase: leuB.
* 4-Methyl-2-oxopentanoate <=> L-Leucine. L-Leucine + 2-Oxoglutarate <=> 4-Methyl-2-oxopentanoate + L-Glutamate (R01090, EC 2.6.1.42). Catalysed by branched-chain amino acid aminotransferase: C7H73_02390.
* 4-Methyl-2-oxopentanoate => 3-Methylbutanoyl-CoA. 4-Methyl-2-oxopentanoate + CoA + NAD+ <=> 3-Methylbutanoyl-CoA + CO2 + NADH + H+ (R01651, EC 1.2.1.25). Catalysed by 2-oxoisovalerate dehydrogenase E1 component subunit alpha: C7H73_15180; 2-oxoisovalerate dehydrogenase E1 component subunit beta: C7H73_15175; dihydrolipoyl dehydrogenase: lpdA, C7H73_10300; 2-oxoisovalerate dehydrogenase E2 component (dihydrolipoyl transacylase): C7H73_15170.
* L-Alanine <=> Pyruvate. L-Alanine + Glyoxylate <=> Pyruvate + Glycine (R00369, EC 2.6.1.-). Catalysed by 2-aminoadipate transaminase: C7H73_09125, C7H73_15350.
* 2-(2'-Methylthio)ethylmalic acid <=> 3-(2'-Methylthio)ethylmalic acid (R08620, EC 4.2.1.170). Catalysed by 3-isopropylmalate/(R)-2-methylmalate dehydratase large subunit: leuC.
* Links 2-Oxo-5-methylthiopentanoic acid and Homomethionine. 2-Oxo-5-methylthiopentanoic acid + L-Amino acid <=> Homomethionine + 2-Oxo acid (R08622, EC 2.6.1.-). Catalysed by branched-chain amino acid aminotransferase: C7H73_02390.
* 2-(3'-Methylthio)propylmalic acid <=> 3-(3'-Methylthio)propylmalic acid (R08624, EC 4.2.1.170). Catalysed by 3-isopropylmalate/(R)-2-methylmalate dehydratase large subunit: leuC.
* Links 2-Oxo-6-methylthiohexanoic acid and Dihomomethionine. 2-Oxo-6-methylthiohexanoic acid + L-Amino acid <=> Dihomomethionine + 2-Oxo acid (R08626, EC 2.6.1.-). Catalysed by branched-chain amino acid aminotransferase: C7H73_02390.
* 2-(4'-Methylthio)butylmalic acid <=> 3-(4'-Methylthio)butylmalic acid (R08628, EC 4.2.1.170). Catalysed by 3-isopropylmalate/(R)-2-methylmalate dehydratase large subunit: leuC.
* 2-(5'-Methylthio)pentylmalic acid <=> 3-(5'-Methylthio)pentylmalic acid (R08634, EC 4.2.1.170). Catalysed by 3-isopropylmalate/(R)-2-methylmalate dehydratase large subunit: leuC.
* 2-(6'-Methylthio)hexylmalic acid <=> 3-(6'-Methylthio)hexylmalic acid (R08641, EC 4.2.1.170). Catalysed by 3-isopropylmalate/(R)-2-methylmalate dehydratase large subunit: leuC.
* 2-(7'-Methylthio)heptylmalic acid <=> 3-(7'-Methylthio)heptylmalic acid (R08645, EC 4.2.1.170). Catalysed by 3-isopropylmalate/(R)-2-methylmalate dehydratase large subunit: leuC.

Modules complete in this genome
* Valine/isoleucine biosynthesis, pyruvate => valine / 2-oxobutanoate => isoleucine (M00019)
* Ornithine biosynthesis, glutamate => ornithine (M00028)
* Citrate cycle, first carbon oxidation, oxaloacetate => 2-oxoglutarate (M00010)
* Citrate cycle, second carbon oxidation, 2-oxoglutarate => oxaloacetate (M00011)
* Leucine biosynthesis, 2-oxoisovalerate => 2-oxoisocaproate (M00432)
* Pyruvate oxidation, pyruvate => acetyl-CoA (M00307)
